A KEGG organism pathway
Organism: Chlamydia psittaci 01DC12 (Prokaryotes > Bacteria > Chlamydiota > Chlamydia)
Derived from the reference map by orthology, which does not show that the pathway is active here.

[Reaction sequence 1 (genes listed for only part of it)]
1. UDP-N-acetyl-alpha-D-glucosamine => UDP-3-O-(3-hydroxytetradecanoyl)-N-acetylglucosamine. (3R)-3-Hydroxytetradecanoyl-[acyl-carrier protein] + UDP-N-acetyl-alpha-D-glucosamine <=> Acyl-carrier protein + UDP-3-O-(3-hydroxytetradecanoyl)-N-acetylglucosamine (R04567, EC 2.3.1.129). Catalysed by UDP-N-acetylglucosamine acyltransferase: lpxA (BN356_0951).
2. UDP-3-O-(3-hydroxytetradecanoyl)-N-acetylglucosamine => UDP-3-O-(3-hydroxytetradecanoyl)-D-glucosamine. UDP-3-O-(3-hydroxytetradecanoyl)-N-acetylglucosamine + H2O <=> UDP-3-O-(3-hydroxytetradecanoyl)-D-glucosamine + Acetate (R04587, EC 3.5.1.108). Catalysed by UDP-3-O-[3-hydroxymyristoyl] N-acetylglucosamine deacetylase: BN356_0931.
3. UDP-3-O-(3-hydroxytetradecanoyl)-D-glucosamine => UDP-2,3-bis(3-hydroxytetradecanoyl)glucosamine. UDP-3-O-(3-hydroxytetradecanoyl)-D-glucosamine + (3R)-3-Hydroxytetradecanoyl-[acyl-carrier protein] <=> UDP-2,3-bis(3-hydroxytetradecanoyl)glucosamine + Acyl-carrier protein (R04550, EC 2.3.1.191). Catalysed by UDP-3-O-[3-hydroxymyristoyl] glucosamine N-acyltransferase: lpxD (BN356_4761).
4. UDP-2,3-bis(3-hydroxytetradecanoyl)glucosamine => Lipid X. Reaction R04549. No gene is listed for this step.
5. UDP-2,3-bis(3-hydroxytetradecanoyl)glucosamine + Lipid X => Lipid A disaccharide. UDP-2,3-bis(3-hydroxytetradecanoyl)glucosamine + Lipid X <=> UDP + Lipid A disaccharide (R04606, EC 2.4.1.182). Catalysed by lipid-A-disaccharide synthase: BN356_7831.
6. Lipid A disaccharide => 2,3,2'3'-Tetrakis(3-hydroxytetradecanoyl)-D-glucosaminyl-1,6-beta-D-glucosamine 1,4'-bisphosphate. ATP + Lipid A disaccharide <=> ADP + 2,3,2'3'-Tetrakis(3-hydroxytetradecanoyl)-D-glucosaminyl-1,6-beta-D-glucosamine 1,4'-bisphosphate (R04657, EC 2.7.1.130). Catalysed by tetraacyldisaccharide 4'-kinase: BN356_2241.
7. 2,3,2'3'-Tetrakis(3-hydroxytetradecanoyl)-D-glucosaminyl-1,6-beta-D-glucosamine 1,4'-bisphosphate => 3-Deoxy-D-manno-octulosonyl-lipid IV(A). 2,3,2'3'-Tetrakis(3-hydroxytetradecanoyl)-D-glucosaminyl-1,6-beta-D-glucosamine 1,4'-bisphosphate + CMP-3-deoxy-D-manno-octulosonate <=> 3-Deoxy-D-manno-octulosonyl-lipid IV(A) + CMP (R04658, EC 2.4.99.12). Catalysed by 3-deoxy-D-manno-octulosonic-acid transferase: gseA (BN356_6011).
8. 3-Deoxy-D-manno-octulosonyl-lipid IV(A) => KDO2-lipid IVA. 3-Deoxy-D-manno-octulosonyl-lipid IV(A) + CMP-3-deoxy-D-manno-octulosonate <=> KDO2-lipid IVA + CMP (R05074, EC 2.4.99.13). Catalysed by 3-deoxy-D-manno-octulosonic-acid transferase: gseA.
9. KDO2-lipid IVA => Lauroyl-KDO2-lipid IV(A). Dodecanoyl-[acyl-carrier protein] + KDO2-lipid IVA <=> Lauroyl-KDO2-lipid IV(A) + Acyl-carrier protein (R05146, EC 2.3.1.241). Catalysed by Kdo2-lipid IVA lauroyltransferase/acyltransferase: BN356_6621.
10. Lauroyl-KDO2-lipid IV(A) => KDO2-lipid A. Reaction R05075. No gene is listed for this step.

[Further reactions]
* Octadecanoyl-[acyl-carrier protein] + H. pylori KDO2-lipid IVA <=> Stearoyl-KDO2-lipid IVA + Acyl-carrier protein (R12193, EC 2.3.1.-). Catalysed by Kdo2-lipid IVA lauroyltransferase/acyltransferase: BN356_6621.
* 3-Deoxy-D-manno-octulosonyl-lipid IV(A) + CMP-3-deoxy-D-manno-octulosonate <=> Di[3-deoxy-D-manno-octulosonyl]-lipid IV(A) + CMP (R06285, EC 2.4.99.13). Catalysed by 3-deoxy-D-manno-octulosonic-acid transferase: gseA.

This pathway is Lipopolysaccharide biosynthesis - Chlamydia psittaci 01DC12.
KEGG pathway cpsd00540
Class: Metabolism > Glycan biosynthesis and metabolism
